A KEGG organism pathway
Organism: Shewanella sp. W3-18-1 (Prokaryotes > Bacteria > other Gammaproteobacteria > Shewanella)
The steps and any description are KEGG's general ones. This genome's genes are matched to them by orthology.

Reaction sequence 1
(1) D-Glucose 1-phosphate => dTDP-glucose. dTTP + D-Glucose 1-phosphate <=> Diphosphate + dTDP-glucose (R02328, EC 2.7.7.24). Catalysed by glucose-1-phosphate thymidylyltransferase: Sputw3181_1464.
(2) dTDP-glucose => dTDP-4-oxo-6-deoxy-D-glucose. dTDP-glucose <=> dTDP-4-oxo-6-deoxy-D-glucose + H2O (R06513, EC 4.2.1.46). Catalysed by dTDP-glucose 4,6-dehydratase: Sputw3181_1463.
(3) dTDP-4-oxo-6-deoxy-D-glucose <=> dTDP-4-dehydro-beta-L-rhamnose (R06514, EC 5.1.3.13). Catalysed by dTDP-4-dehydrorhamnose 3,5-epimerase: Sputw3181_1466, Sputw3181_1476.
(4) dTDP-4-dehydro-beta-L-rhamnose => dTDP-L-rhamnose. dTDP-L-rhamnose + NADP+ <=> dTDP-4-dehydro-beta-L-rhamnose + NADPH + H+ (R02777, EC 1.1.1.133). Catalysed by dTDP-4-dehydrorhamnose reductase: Sputw3181_1465.

Reaction sequence 2
(1) D-Glucose 1-phosphate => dTDP-glucose. Reaction R02328 (Sputw3181_1464), as in step 1 of reaction sequence 1.
(2) dTDP-glucose => dTDP-4-oxo-6-deoxy-D-glucose. Reaction R06513 (Sputw3181_1463), as in step 2 of reaction sequence 1.
(3) dTDP-4-oxo-6-deoxy-D-glucose => dTDP-4-amino-4,6-dideoxy-D-glucose. dTDP-4-amino-4,6-dideoxy-D-glucose + 2-Oxoglutarate <=> dTDP-4-oxo-6-deoxy-D-glucose + L-Glutamate (R02773, EC 2.6.1.33). Catalysed by dTDP-4-amino-4,6-dideoxy-D-glucose transaminase: Sputw3181_1468.
(4) dTDP-4-amino-4,6-dideoxy-D-glucose => dTDP-4-acetamido-4,6-dideoxy-D-glucose. Acetyl-CoA + dTDP-4-amino-4,6-dideoxy-D-glucose <=> CoA + dTDP-4-acetamido-4,6-dideoxy-D-glucose (R10174, EC 2.3.1.209). Catalysed by dTDP-4-amino-4,6-dideoxy-D-glucose acyltransferase: Sputw3181_1469.

Reaction sequence 3 (genes listed for only part of it)
(1) UDP-N-acetyl-alpha-D-glucosamine => UDP-2-acetamido-2,6-dideoxy-beta-L-arabino-hexos-4-ulose. UDP-N-acetyl-alpha-D-glucosamine <=> UDP-2-acetamido-2,6-dideoxy-beta-L-arabino-hexos-4-ulose + H2O (R09697, EC 4.2.1.115). Catalysed by UDP-N-acetylglucosamine 4,6-dehydratase: Sputw3181_1378.
(2) UDP-2-acetamido-2,6-dideoxy-beta-L-arabino-hexos-4-ulose => UDP-4-amino-4,6-dideoxy-N-acetyl-beta-L-altrosamine. Reaction R09825. No gene is listed for this step.
(3) UDP-4-amino-4,6-dideoxy-N-acetyl-beta-L-altrosamine => UDP-2,4-bis(acetamido)-2,4,6-trideoxy-beta-L-altropyranose. Reaction R09842. No gene is listed for this step.
(4) UDP-2,4-bis(acetamido)-2,4,6-trideoxy-beta-L-altropyranose => 2,4-Bis(acetamido)-2,4,6-trideoxy-beta-L-altropyranose. UDP-2,4-bis(acetamido)-2,4,6-trideoxy-beta-L-altropyranose + H2O <=> 2,4-Bis(acetamido)-2,4,6-trideoxy-beta-L-altropyranose + UDP (R09834, EC 3.6.1.57). Catalysed by UDP-2,4-diacetamido-2,4,6-trideoxy-beta-L-altropyranose hydrolase: Sputw3181_1381.
(5) 2,4-Bis(acetamido)-2,4,6-trideoxy-beta-L-altropyranose => Pseudaminic acid. Reaction R09841. No gene is listed for this step.
(6) Pseudaminic acid => CMP-pseudaminic acid. Pseudaminic acid + CTP <=> CMP-pseudaminic acid + Diphosphate (R09843, EC 2.7.7.81). Catalysed by pseudaminic acid cytidylyltransferase: Sputw3181_1380.

Further reactions
UDP-glucose => UDP-glucuronate. UDP-glucose + H2O + 2 NAD+ <=> UDP-glucuronate + 2 NADH + 2 H+ (R00286, EC 1.1.1.22). Catalysed by UDPglucose 6-dehydrogenase: Sputw3181_0063.
D-Glucose 1-phosphate <=> UDP-glucose. UTP + D-Glucose 1-phosphate <=> Diphosphate + UDP-glucose (R00289, EC 2.7.7.9). Catalysed by UTP--glucose-1-phosphate uridylyltransferase: Sputw3181_2716.
N-Acetyl-alpha-D-glucosamine 1-phosphate => UDP-N-acetyl-alpha-D-glucosamine. UTP + N-Acetyl-alpha-D-glucosamine 1-phosphate <=> Diphosphate + UDP-N-acetyl-alpha-D-glucosamine (R00416, EC 2.7.7.23). Catalysed by bifunctional UDP-N-acetylglucosamine pyrophosphorylase / glucosamine-1-phosphate N-acetyltransferase: Sputw3181_4051.

Other genes on the map
Sputw3181_2717: UDP-galactose 4-epimerase [K01784; EC 5.1.3.2]
Sputw3181_0062: NAD-dependent epimerase/dehydratase [K08679; EC 5.1.3.6]
Sputw3181_2648: phosphoglucomutase/phosphomannomutase alpha/beta/alpha domain I [K01840; EC 5.4.2.8]

This pathway is O-Antigen nucleotide sugar biosynthesis - Shewanella sp. W3-18-1.
KEGG pathway shw00541
Class: Metabolism > Glycan biosynthesis and metabolism

Modules complete in this genome
CMP-KDO biosynthesis, ribulose-5P => CMP-KDO (M00063)
dTDP-L-Rha biosynthesis, Glc-1P => dTDP-L-Rha (M00793)
dTDP-Qui4NAc biosynthesis, Glc-1P => dTDP-Qui4NAc (M01026)
